Cardiolipin Biosynthesis CL(11:0/12:0/i-14:0/24:0) (PW185059)

Organism: Homo sapiens
Category: Metabolic

Summary
Cardiolipin (CL) is an important component of the inner mitochondrial membrane where it constitutes about 20% of the total lipid composition. It is essential for the optimal function of numerous enzymes that are involved in mitochondrial energy metabolism (Wikipedia). Cardiolipin biosynthesis occurs mainly in the mitochondria, but there also exists an alternative synthesis route for CDP-diacylglycerol that takes place in the endoplasmic reticulum. This second route may supplement this pathway. All membrane-localized enzymes are coloured dark green in the image. First, dihydroxyacetone phosphate (or glycerone phosphate) from glycolysis is used by the cytosolic enzyme glycerol-3-phosphate dehydrogenase [NAD(+)] to synthesize sn-glycerol 3-phosphate. Second, the mitochondrial outer membrane enzyme glycerol-3-phosphate acyltransferase esterifies an acyl-group to the sn-1 position of sn-glycerol 3-phosphate to form 1-acyl-sn-glycerol 3-phosphate (lysophosphatidic acid or LPA). Third, the enzyme 1-acyl-sn-glycerol-3-phosphate acyltransferase converts LPA into phosphatidic acid (PA or 1,2-diacyl-sn-glycerol 3-phosphate) by esterifying an acyl-group to the sn-2 position of the glycerol backbone. PA is then transferred to the inner mitochondrial membrane to continue cardiolipin synthesis. Fourth, magnesium-dependent phosphatidate cytidylyltransferase catalyzes the conversion of PA into CDP-diacylglycerol. Fifth, CDP-diacylglycerol--glycerol-3-phosphate 3-phosphatidyltransferase synthesizes phosphatidylglycerophosphate (PGP). Sixth, phosphatidylglycerophosphatase and protein-tyrosine phosphatase dephosphorylates PGP to form phosphatidylglycerol (PG). Last, cardiolipin synthase catalyzes the synthesis of cardiolipin by transferring a phosphatidyl group from a second CDP-diacylglycerol to PG. It requires a divalent metal cation cofactor.

Reactions among these elements
1. Dihydroxyacetone phosphate + NADH => Glycerol 3-phosphate + NAD; catalyst: Glycerol-3-phosphate dehydrogenase [NAD(+)], cytoplasmic (GPD1)

Proteins
Glycerol-3-phosphate dehydrogenase [NAD(+)], cytoplasmic (GPD1, P21695); 1-Acyl-sn-glycerol-3-phosphate acyltransferase epsilon (AGPAT5, Q9NUQ2); Phosphatidate cytidylyltransferase 2 (CDS2, O95674); CDP-diacylglycerol--glycerol-3-phosphate 3-phosphatidyltransferase, mitochondrial (PGS1, Q32NB8); Phosphatidylglycerophosphatase and protein-tyrosine phosphatase 1 (PTPMT1, Q8WUK0); Cardiolipin synthase (CRLS1, Q9UJA2); Glycerol-3-phosphate acyltransferase

Genes in the diagram
GPAM

Metabolites
Coenzyme A; Cytidine monophosphate; Cytidine triphosphate; Dihydroxyacetone phosphate; Glycerol 3-phosphate; Hydrogen Ion; Lauroyl-CoA; NAD; NADH; PG(16:0/16:0); Phosphate; Pyrophosphate; Undecanoyl-CoA; Water

References
PMID 16678169, PMID 21173190, PMID 22409430, PMID 16460752